One subsystem of Lactobacillus delbrueckii subsp. bulgaricus strain Lb1-WT (Tjmoutinho/Lactobacillus), a genome-scale metabolic model of Lactobacillus delbrueckii subsp. bulgaricus: 4 reactions and 4 genes.
The model file names no subsystems; reactions are grouped by the subsystem or pathway that their identifiers have in BiGG, VMH, KEGG or MetaCyc, so a group may be only a fragment of its pathway.

1. glycine synthase, EC 1.4.4.2, 1.8.1.4, 2.1.2.10
   NAD + Glycine + Tetrahydrofolate ⇌ NADH + CO2 + NH3 + 5-10-Methylenetetrahydrofolate  (cytosol)
   Genes: 1585_._17_._peg_._466

2. 2-Phosphoglycolate phosphohydrolase, EC 3.1.3.18
   H2O + 2-Phosphoglycolate → Phosphate + Glycolate  (cytosol)
   Genes: 1585_._17_._peg_._242

3. Glycolate:NADP+ oxidoreductase, EC 1.1.1.26, 1.1.1.79
   NADP + Glycolate ⇌ NADPH + Glyoxalate + H+  (cytosol)
   Genes: (1585_._17_._peg_._991 or 1585_._17_._peg_._992) and (1585_._17_._peg_._991 or 1585_._17_._peg_._992)

4. Glycolate:NAD+ oxidoreductase, EC 1.1.1.26, 1.1.1.29, 1.1.99.14
   NAD + Glycolate ⇌ NADH + Glyoxalate + H+  (cytosol)
   Genes: ((1585_._17_._peg_._991 or 1585_._17_._peg_._992) and (1585_._17_._peg_._991 or 1585_._17_._peg_._992)) or (1585_._17_._peg_._991 or 1585_._17_._peg_._992)

Genes: 1585_._17_._peg_._991, 1585_._17_._peg_._992, 1585_._17_._peg_._466, 1585_._17_._peg_._242

Subsystem: Glyoxylate and dicarboxylate metabolism